bin_126 (David-Lee86/min-com-choc): Reactions with no subsystem (part 3 of 4)
Organism: an organism or community that the file does not name
773 reactions and 653 genes.

377. MurG transferase
   Und-PP-Mur2Ac-L-Ala-γ-D-Glu-L-Lys-D-Ala-D-Ala + UDP-N-acetyl-α-D-glucosamine ⇌ H+ + Und-PP-β-D-GlcNAc-(1->4)-MurNAc-L-Ala-γ-D-Glu-L-Lys-D-Ala-D-Ala + UDP  (cytosol)
   Genes: (bin_126_contig1_179638_180396_-) or (bin_126_contig1_180456_180785_-)

378. ATP pyrophosphate-lyase (cyclizing)
   ATP → cyclic-AMP + diphosphate  (cytosol)
   Genes: (bin_126_contig2_970845_972194_+) or (bin_126_contig2_972664_973065_+) or (bin_126_contig2_972227_972598_+)

379. RXN0-5248
   NAD+ + H+ + 2 e- → NADH  (cytosol)

380. RXN-18435
   a 7,8-dihydro-8-oxoguanine in DNA + H2O → 7,8-dihydro-8-oxoguanine + a 5'-phospho-[DNA] + a [DNA]-nucleotide-3'-phosphate + 4-oxo-2-pentenal + 2 H+  (cytosol)
   Genes: bin_126_contig2_1345684_1346292_-

381. RXN-21266
   a purine base lesion in DNA + H2O → a [DNA]-nucleotide-3'-phosphate + a 5'-phospho-[DNA] + 4-oxo-2-pentenal + a modified nucleobase  (cytosol)
   Genes: bin_126_contig2_1345684_1346292_-

382. 16S rRNA (cytosine967-C5)-methyltransferase
   S-adenosyl-L-methionine + a cytosine967 in 16S rRNA → a 5-methylcytosine967 in 16S rRNA + S-adenosyl-L-homocysteine + H+  (cytosol)
   Genes: (bin_126_contig2_963177_963818_-) or (bin_126_contig2_962606_963109_-) or (bin_126_contig4_72733_73668_-) or (bin_126_contig4_73728_74045_-)

383. 2,6-diamino-4-hydroxy-5(N-methyl)formamidopyrimidine-DNA glycosylase
   a ring-opened 7-methylguanine in DNA + H2O → 2,6-diamino-4-hydroxy-5-(N-methyl)formamidopyrimidine + a 5'-phospho-[DNA] + a [DNA]-nucleotide-3'-phosphate + 4-oxo-2-pentenal + 2 H+  (cytosol)
   Genes: bin_126_contig2_1345684_1346292_-

384. 1,4-N-acetylmuramidase
   a peptidoglycan + H2O → a peptidoglycan with N-acetylmuramoyl-pentapeptide at the reducing end + a peptidoglycan with N-acetyl-β-D-glucosamine at the non-reducing end  (cytosol)
   Genes: bin_126_contig2_122577_123113_+

385. RXN-10942
   phytate + H2O → D-myo-inositol (1,2,3,5,6) pentakisphosphate + phosphate  (cytosol)
   Genes: bin_126_contig2_435328_435798_-

386. 2-dehydro-L-idonate:NADP+ 5-oxidoreductase
   2-keto-L-gulonate + NADP+ ⇌ 2,5-didehydro-D-gluconate + NADPH + H+  (cytosol)
   Genes: bin_126_contig8_202254_202541_+

387. N-ethylglycine:oxygen oxidoreductase (deaminating)
   N-ethylglycine + H2O + dioxygen + H+ → glyoxylate + ethylamine + hydrogen peroxide  (cytosol)
   Genes: (bin_126_contig2_1214860_1215237_+) or (bin_126_contig2_1215033_1215872_+)

388. myo-Inositol 1-phosphate phosphahydrolase
   H2O + 1D-myo-inositol 1-monophosphate → myo-inositol + phosphate  (cytosol)
   Genes: (bin_126_contig2_1300202_1300573_+) or (bin_126_contig1_280792_281628_-) or (bin_126_contig2_1300591_1300836_+) or (bin_126_contig2_1284219_1285019_+)

389. RXN-13329
   H+ + 2-iminoacetate + H2O → glyoxylate + ammonium  (cytosol)

390. RXN-22711
   chorismate + ammonia + H+ → (2S)-2-amino-4-deoxy-chorismate + H2O  (cytosol)

391. RXN-22439
   (2S)-2-amino-4-deoxy-chorismate + ammonia → 4-amino-4-deoxychorismate + ammonia  (cytosol)

392. RXN-22729
   (2S)-2-amino-4-deoxy-chorismate → anthranilate + pyruvate + H+  (cytosol)

393. sarcosine:oxygen oxidoreductase (deaminating)
   sarcosine + H2O + dioxygen → glyoxylate + methylamine + hydrogen peroxide  (cytosol)
   Genes: (bin_126_contig2_1214860_1215237_+) or (bin_126_contig2_1215033_1215872_+)

394. RXN-15635
   5,10-methylene-tetrahydromethanopterin + 3-methyl-2-oxobutanoate + H2O ⇌ 2-dehydropantoate + tetrahydromethanopterin  (cytosol)
   Genes: bin_126_contig2_943409_944278_+

395. RXN-22913
   2-dehydropantoate + NADH + H+ → (S)-pantoate + NAD+  (cytosol)
   Genes: (bin_126_contig5_31572_32438_-) or (bin_126_contig2_1388155_1388631_+) or (bin_126_contig2_1388712_1389128_+)

396. RXN-22713
   chorismate + ammonia + H+ → 4-amino-4-deoxychorismate + H2O  (cytosol)

397. ethylnitronate:oxygen 2-oxidoreductase (nitrite-forming)
   aci-nitroethane + dioxygen + FMNH2 → acetaldehyde + nitrite + H2O + FMN + 2 H+  (cytosol)
   Genes: bin_126_contig8_162765_164150_+

398. RXN-16322
   3-aci-nitropropanoate + dioxygen → 3-oxopropanoate + nitrite + Unspecified__45__Degradation__45__Products_c  (cytosol)
   Genes: bin_126_contig8_162765_164150_+

399. MDP
   H2O + a dipeptide → 2 a proteinogenic amino acid  (cytosol)
   Genes: bin_126_contig2_1199933_1200994_+

400. Pus10
   a uridine55 in tRNA → a pseudouridine55 in tRNA  (cytosol)
   Genes: (bin_126_contig8_159436_159924_+) or (bin_126_contig8_159031_159411_+)

401. RXN-7719
   an [apo BCAA dehydrogenase E2 protein] N6-dihydrolipoyl-L-lysine + NAD+ ⇌ a [BCAA dehydrogenase E2 protein] N6-lipoyl-L-lysine + NADH + H+  (cytosol)
   Genes: (bin_126_contig2_1323306_1323920_-) or (bin_126_contig2_887439_889163_+) or (bin_126_contig2_1322509_1323402_-)

402. LexA repressor
   H2O + repressor LexA → cleaved repressor LexA  (cytosol)
   Genes: (bin_126_contig2_1429199_1429582_+) or (bin_126_contig2_1210382_1210657_-) or (bin_126_contig2_1210008_1210334_-)

403. LDP-Glc
   a [lipoyl-carrier protein]-N6-[(R)-dihydrolipoyl]-L-lysine + NAD+ → a [lipoyl-carrier protein]-N6-[(R)-lipoyl]-L-lysine + NADH + H+  (cytosol)
   Genes: (bin_126_contig2_1323306_1323920_-) or (bin_126_contig2_887439_889163_+) or (bin_126_contig2_1322509_1323402_-)

404. 7-methylguanine transfer ribonucleate methylase
   S-adenosyl-L-methionine + a guanine46 in tRNA → an N7-methylguanine46 in tRNA + S-adenosyl-L-homocysteine  (cytosol)
   Genes: bin_126_contig2_403359_404096_+

405. RXN-17518
   coproporphyrin III + Fe2+ → Fe-coproporphyrin III + 2 H+  (cytosol)
   Genes: (bin_126_contig8_14893_15060_+) or (bin_126_contig8_14033_14881_+)

406. RXN1ZN3-9
   (7R,8S)-diaminononanoate + CO2 → (7R,8S)-8-amino-7-(carboxyamino)nonanoate + 2 H+  (cytosol)

407. RXN1ZN3-10
   (7R,8S)-8-amino-7-(carboxyamino)nonanoate + ATP → dethiobiotin + phosphate + ADP + H+  (cytosol)

408. RXN-18693
   a thiocarboxylated [SAMP] C-terminal glycine + a uridine34 in tRNA + ATP + H2O → a [SAMP] C-terminal glycine + a 2-thiouridine34 in tRNA + AMP + diphosphate + 2 H+  (cytosol)
   Genes: (bin_126_contig2_40089_40325_-) or (bin_126_contig2_40417_40998_-)

409. RXN-13909
   an N10-formyltetrahydrofolate + NAD+ ⇌ an N10-formyl-7,8-dihydrofolate + NADH + H+  (cytosol)
   Genes: bin_126_contig2_935062_935766_-

410. RXN-18206
   3-[(4'-methylsulfanyl)butyl]malate + NAD+ ⇌ 3-carboxy-7-(methylsulfanyl)-2-oxoheptanoate + NADH + H+  (cytosol)

411. RXN-18207
   3-carboxy-7-(methylsulfanyl)-2-oxoheptanoate + H+ → 7-(methylsulfanyl)-2-oxoheptanoate + CO2  (cytosol)

412. myo-Inositol 4-phosphate phosphahydrolase
   1D-myo-inositol 4-monophosphate + H2O → myo-inositol + phosphate  (cytosol)
   Genes: (bin_126_contig2_1300202_1300573_+) or (bin_126_contig1_280792_281628_-) or (bin_126_contig2_1300591_1300836_+) or (bin_126_contig2_1284219_1285019_+)

413. RXN-10949
   1D-myo-inositol 2-monophosphate + H2O → myo-inositol + phosphate  (cytosol)
   Genes: (bin_126_contig2_1300202_1300573_+) or (bin_126_contig1_280792_281628_-) or (bin_126_contig2_1300591_1300836_+) or (bin_126_contig2_1284219_1285019_+)

414. Orthophosphate-ABC transport
   ATP [cytosol] + phosphate [extracellular] + H2O [cytosol] → ADP [cytosol] + 2 phosphate [cytosol] + H+ [cytosol]
   Genes: bin_126_contig8_112807_113637_+

415. RXN-22326
   arsenate [extracellular] + ATP [cytosol] + H2O [cytosol] → arsenate [cytosol] + ADP [cytosol] + phosphate [cytosol] + H+ [cytosol]
   Genes: bin_126_contig8_112807_113637_+

416. PGP phosphatase
   phosphatidylglycerolphosphate (1-oleoyl, 2-palmitoyl) + H2O → 1-oleoyl-2-palmitoyl-phosphatidylglycerol + phosphate  (cytosol)
   Genes: bin_126_contig2_1319287_1319763_+

417. myo-Inositol 1-phosphate phosphahydrolase
   a myo-inositol monophosphate + H2O → myo-inositol + phosphate  (cytosol)
   Genes: (bin_126_contig2_1300202_1300573_+) or (bin_126_contig1_280792_281628_-) or (bin_126_contig2_1300591_1300836_+) or (bin_126_contig2_1284219_1285019_+)

418. RXN-17875
   an N-terminal-L-methionyl-glycyl-[protein] + H2O → an N-terminal glycyl-[protein] + L-methionine  (cytosol)
   Genes: bin_126_contig2_385275_386075_-

419. RXN-8141
   a CDP-diacylglycerol + a phosphatidylglycerol ⇌ a cardiolipin + CMP + H+  (cytosol)
   Genes: bin_126_contig2_1203265_1203834_+

420. RXN-8182
   glutarate semialdehyde + NADP+ + H2O ⇌ glutarate + NADPH + 2 H+  (cytosol)
   Genes: (bin_126_contig5_76148_76516_-) or (bin_126_contig7_95821_96864_+) or (bin_126_contig7_96846_97190_+) or (bin_126_contig5_76671_77600_-) or (bin_126_contig2_150655_152046_-) or (bin_126_contig7_43405_44817_+) or (bin_126_contig1_52196_53437_+)

421. LTD4 dipeptidase
   leukotriene D4 + H2O → glycine + leukotriene E4  (cytosol)
   Genes: bin_126_contig2_1199933_1200994_+

422. RXN-10949
   1D-myo-inositol 6-monophosphate + H2O → myo-inositol + phosphate  (cytosol)
   Genes: (bin_126_contig2_1300202_1300573_+) or (bin_126_contig1_280792_281628_-) or (bin_126_contig2_1300591_1300836_+) or (bin_126_contig2_1284219_1285019_+)

423. RXN-21526
   a holo-[hydroxymethylbilane synthase] + porphobilinogen → a holo [hydroxymethylbilane synthase] ES intermediate + ammonium  (cytosol)

424. RXN-21527
   a holo [hydroxymethylbilane synthase] ES intermediate + porphobilinogen → a [hydroxymethylbilane synthase] ES2 intermediate + ammonium  (cytosol)

425. RXN-17878
   an N-terminal-L-methionyl-L-valyl-[protein] + H2O → an N-terminal L-valyl-[protein] + L-methionine  (cytosol)
   Genes: bin_126_contig2_385275_386075_-

426. RXN-10953
   1D-myo-inositol 5-monophosphate + H2O → myo-inositol + phosphate  (cytosol)
   Genes: (bin_126_contig2_1300202_1300573_+) or (bin_126_contig1_280792_281628_-) or (bin_126_contig2_1300591_1300836_+) or (bin_126_contig2_1284219_1285019_+)

427. RXN-17874
   an N-terminal-L-methionyl-L-cysteinyl-[protein] + H2O → an N-terminal L-cysteinyl-[protein] + L-methionine  (cytosol)
   Genes: bin_126_contig2_385275_386075_-

428. RXN-17881
   an N-terminal L-cysteinyl-[protein] + hydrogen peroxide → an N-terminal 3-sulfeno-L-alanyl-[protein] + H2O  (cytosol)

429. RXN-17882
   an N-terminal 3-sulfeno-L-alanyl-[protein] + hydrogen peroxide → an N-terminal 3-sulfino-L-alanyl-[protein] + H2O  (cytosol)

430. RXN-17883
   an N-terminal 3-sulfino-L-alanyl-[protein] + hydrogen peroxide → an N-terminal 3-sulfo-L-alanyl-[protein] + H2O + H+  (cytosol)

431. RXN-22497
   2-amino-2'-deoxy-N6-[(2S)-succino]adenylate → dZMP + fumarate  (cytosol)
   Genes: bin_126_contig2_1315052_1316470_-

432. RXN-22498
   ATP + dZMP → ADP + dZDP  (cytosol)
   Genes: bin_126_contig2_795816_796283_+

433. rxn03801
   2-chloro-cis-dienelactone + H2O → H+ + 2-chloromaleylacetate  (cytosol)
   Genes: bin_126_contig1_276669_277148_+

434. RXN-17877
   an N-terminal-L-methionyl-L-threonyl-[protein] + H2O → an N-terminal L-threonyl-[protein] + L-methionine  (cytosol)
   Genes: bin_126_contig2_385275_386075_-

435. Hydorogen-peroxide:hydrogen-peroxide oxidoreductase
   methanol + hydrogen peroxide → formaldehyde + 2 H2O  (cytosol)
   Genes: (bin_126_contig7_92200_92580_+) or (bin_126_contig7_92565_94151_+)

436. RXN-17873
   an N-terminal-L-methionyl-L-alanyl-[protein] + H2O → an N-terminal L-alanyl-[protein] + L-methionine  (cytosol)
   Genes: bin_126_contig2_385275_386075_-

437. RXN66-1
   ethanol + hydrogen peroxide → 2 H2O + acetaldehyde  (cytosol)
   Genes: (bin_126_contig7_92200_92580_+) or (bin_126_contig7_92565_94151_+)

438. UDP-N-acetyl-D-glucosamine:N-acetylmuramoyl-pentapeptide-diphosphoundecaprenol 4-beta-N-acetylglucosaminlytransferase
   UDP-N-acetyl-α-D-glucosamine + a lipid I → a lipid II + UDP + H+  (cytosol)
   Genes: (bin_126_contig1_180456_180785_-) or (bin_126_contig1_179638_180396_-)

439. N-acetylmuramic acid L-alanine amidase
   a lipid II + H2O → ditrans,octacis-undecaprenyldiphospho-N-acetyl-(N-acetylglucosaminyl)muramate + a peptidoglycan pentapeptide  (cytosol)
   Genes: bin_126_contig1_76830_77729_+

440. L-methionine aminopeptidase
   a peptide with an N-terminal L-methionine + H2O → L-methionine + a peptide  (cytosol)
   Genes: bin_126_contig2_385275_386075_-

441. RXN-18603
   an oxidized [NrfB protein] [extracellular] + e- [cytosol] → a reduced [NrfB protein] [extracellular]

442. RXN-17876
   an N-terminal-L-methionyl-L-seryl-[protein] + H2O → an N-terminal L-seryl-[protein] + L-methionine  (cytosol)
   Genes: bin_126_contig2_385275_386075_-

443. RXN0-4261
   ATP + H2O + a supercoiled duplex DNA → ADP + phosphate + 2 a single stranded DNA  (cytosol)
   Genes: (bin_126_contig2_50935_52368_-) or (bin_126_contig2_71617_72225_-) or (bin_126_contig2_1153916_1154299_-) or (bin_126_contig2_50579_50881_-) or (bin_126_contig2_1370977_1372854_-) or (bin_126_contig1_277703_278308_-) or (bin_126_contig2_1219247_1219621_-) or (bin_126_contig1_278337_278615_-) or (bin_126_contig2_1154547_1156145_-) or (bin_126_contig2_52593_53474_-) or (bin_126_contig1_278638_280680_-) or (bin_126_contig2_53492_53965_-) or (bin_126_contig2_1154332_1154478_-) or (bin_126_contig2_1217478_1218098_-) or (bin_126_contig2_798972_799973_+) or (bin_126_contig2_70137_71405_-) or (bin_126_contig2_53962_55056_-) or (bin_126_contig2_50397_50549_-) or (bin_126_contig2_54932_57049_-) or (bin_126_contig2_799997_800473_+)

444. E. coli exonuclease VII
   a single stranded DNA + H2O → a ribonucleoside 5'-monophosphate + a single-stranded oligodeoxyribonucleotide  (cytosol)
   Genes: (bin_126_contig2_147766_147936_+) or (bin_126_contig4_58522_58752_+) or (bin_126_contig2_147950_148786_+) or (bin_126_contig2_147335_147778_+)

445. RXN0-6998
   S-adenosyl-L-methionine + adenine2030 in 23S rRNA → an N6-methyladenine2030 in 23S rRNA + S-adenosyl-L-homocysteine + H+  (cytosol)
   Genes: (bin_126_contig2_918893_919243_-) or (bin_126_contig2_919246_919479_-)

446. 1D-chiro-inositol:NAD+ oxidoreductase
   1D-chiro-inositol + NAD+ ⇌ 1-keto-D-chiro-inositol + NADH + H+  (cytosol)
   Genes: bin_126_contig7_51457_52251_-

447. ATP phosphohydrolase (protein-secreting)
   ATP + H2O + a supercoiled duplex DNA → ADP + phosphate + H+ + 2 a single stranded DNA  (cytosol)
   Genes: (bin_126_contig2_50935_52368_-) or (bin_126_contig2_71617_72225_-) or (bin_126_contig2_1153916_1154299_-) or (bin_126_contig2_50579_50881_-) or (bin_126_contig2_1370977_1372854_-) or (bin_126_contig1_277703_278308_-) or (bin_126_contig2_1219247_1219621_-) or (bin_126_contig1_278337_278615_-) or (bin_126_contig2_1154547_1156145_-) or (bin_126_contig2_52593_53474_-) or (bin_126_contig1_278638_280680_-) or (bin_126_contig2_53492_53965_-) or (bin_126_contig2_1154332_1154478_-) or (bin_126_contig2_1217478_1218098_-) or (bin_126_contig2_798972_799973_+) or (bin_126_contig2_70137_71405_-) or (bin_126_contig2_53962_55056_-) or (bin_126_contig2_50397_50549_-) or (bin_126_contig2_54932_57049_-) or (bin_126_contig2_799997_800473_+)

448. L-lysyl-tRNA:phosphatidylglycerol 3-O-lysyltransferase
   a phosphatidylglycerol + an L-lysyl-[tRNALys] → 3-O-L-lysyl-1-O-phosphatidylglycerol + a tRNALys  (cytosol)
   Genes: (bin_126_contig2_916003_916833_+) or (bin_126_contig2_916841_917449_+) or (bin_126_contig2_917380_918084_+)

449. 4-carboxymethylenebut-2-en-4-olide lactonohydrolase
   trans-dienelactone + H2O → H+ + 2-maleylacetate  (cytosol)
   Genes: bin_126_contig1_276669_277148_+

450. rxn02746
   3-hydroxy-cis,cis-muconate ⇌ 2-maleylacetate  (cytosol)

451. RXN-9887
   5-chloro-trans-dienelactone + H2O → 5-chloromaleylacetate + H+  (cytosol)
   Genes: bin_126_contig1_276669_277148_+

452. RXN-18364
   (2Z,4Z)-2-chloro-3-hydroxyhexa-2,4-dienedioate ⇌ 5-chloromaleylacetate  (cytosol)

453. RXN-20673
   3-deoxy-D-arabino-heptulosonate 7-phosphate → 3-deoxy-D-arabino-heptulopyranuronate 7-phosphate  (cytosol)

454. RXN-20674
   3-deoxy-D-arabino-heptulopyranuronate 7-phosphate → 3-dehydroquinate + phosphate  (cytosol)

455. 4-carboxymethylenebut-2-en-4-olide lactonohydrolase
   2,5-dichloro-trans-dienelactone + H2O → 2,5-dichloromaleylacetate + H+  (cytosol)
   Genes: bin_126_contig1_276669_277148_+

456. RXN-19544
   S-(6-hydroxy-4-methylhexan-4-yl)-L-cysteine + H2O → 3-methyl-3-sulfanylhexan-1-ol + pyruvate + ammonium  (cytosol)
   Genes: bin_126_contig2_1303733_1304941_-

457. RXN-19545
   S-(6-hydroxy-4-methylhexan-4-yl)-L-cysteine → 2-aminoprop-2-enoate + 3-methyl-3-sulfanylhexan-1-ol  (cytosol)

458. RXN-15582
   an L-cysteine-S-conjugate ⇌ a thiol + 2-aminoprop-2-enoate  (cytosol)

459. RXN-15124
   2-aminoprop-2-enoate → 2-iminopropanoate  (cytosol)

460. RXN-15127
   2-iminopropanoate + H2O → pyruvate + ammonium  (cytosol)

461. 2-Aminoacrylate aminohydrolase
   2-aminoprop-2-enoate + H2O → pyruvate + ammonium  (cytosol)

462. 4-Carboxymethylenebut-2-en-4-olide lactonohydrolase
   cis-dienelactone + H2O → 2-maleylacetate + H+  (cytosol)
   Genes: bin_126_contig1_276669_277148_+

463. RXN-19547
   felinine + H2O → 3-methyl-3-sulfanylbutan-1-ol + pyruvate + ammonium  (cytosol)
   Genes: bin_126_contig2_1303733_1304941_-

464. RXN-19546
   felinine → 3-methyl-3-sulfanylbutan-1-ol + 2-aminoprop-2-enoate  (cytosol)

465. rxn04456
   H+ + (S)-2-oxo-4-hydroxy-4-carboxy-5-ureidoimidazoline ⇌ (S)-(+)-allantoin + CO2  (cytosol)
   Genes: bin_126_contig7_122995_123504_+

466. RXN-19583
   S-fenclorimyl-L-cysteine + H2O → 6-chloro-2-phenyl-4-sulfanylpyrimidine + pyruvate + ammonium  (cytosol)
   Genes: bin_126_contig2_1303733_1304941_-

467. RXN-19584
   S-fenclorimyl-L-cysteine → 2-aminoprop-2-enoate + 6-chloro-2-phenyl-4-sulfanylpyrimidine  (cytosol)

468. RXN-19554
   S-(5-hydroxypentan-3-yl)-L-cysteine + H2O → 3-sulfanylpentan-1-ol + pyruvate + ammonium  (cytosol)
   Genes: bin_126_contig2_1303733_1304941_-

469. RXN-19553
   S-(5-hydroxypentan-3-yl)-L-cysteine → 2-aminoprop-2-enoate + 3-sulfanylpentan-1-ol  (cytosol)

470. S-alkyl-L-cysteinase
   an S-alkyl-L-cysteine + H2O → an alkyl-thiol + pyruvate + ammonium  (cytosol)
   Genes: bin_126_contig2_1303733_1304941_-

471. RXN-15577
   an S-alkyl-L-cysteine → an alkyl-thiol + 2-aminoprop-2-enoate  (cytosol)

472. RXN-19560
   S-benzyl-L-cysteine + H2O → benzyl thiol + pyruvate + ammonium  (cytosol)
   Genes: bin_126_contig2_1303733_1304941_-

473. RXN-19559
   S-benzyl-L-cysteine → 2-aminoprop-2-enoate + benzyl thiol  (cytosol)

474. 23S RNA PSI746 synthase
   uridine746 in 23S rRNA ⇌ a pseudouridine746 in 23S rRNA  (cytosol)
   Genes: bin_126_contig2_37515_38051_+

475. RXN-12384
   a (1,4)-α-glucan containing a (1→6)-α-D-glucan branch + H2O → 2 a (1→4)-α-D-glucan  (cytosol)
   Genes: (bin_126_contig1_16598_17176_-) or (bin_126_contig1_15613_16620_-) or (bin_126_contig1_17079_17729_-)

476. RXN-14371
   a (1→4)-α-D-glucan → a (1,6)-α-D-glucosyl-(1,4)-α-glucan  (cytosol)
   Genes: (bin_126_contig1_22632_23648_+) or (bin_126_contig1_19634_20863_+) or (bin_126_contig1_21894_22427_+) or (bin_126_contig1_20908_21861_+)

477. RXN-14380
   a (1,6)-α-D-glucosyl-(1,4)-α-glucan + H2O → a malto-oligosaccharide + a (1,6)-α-D-glucosyl-(1,4)-α-glucan  (cytosol)
   Genes: (bin_126_contig1_16598_17176_-) or (bin_126_contig1_15613_16620_-) or (bin_126_contig1_17079_17729_-)

478. (1->4)-alpha-D-glucan:(1->4)-alpha-D-glucan 6-alpha-D-[(1->4)-alpha-D-glucano]-transferase
   a (1→4)-α-D-glucan → starch  (cytosol)
   Genes: (bin_126_contig1_22632_23648_+) or (bin_126_contig1_19634_20863_+) or (bin_126_contig1_21894_22427_+) or (bin_126_contig1_20908_21861_+)

479. RXN-18777
   a (1→4)-α-D-glucan → a GlgE-glycogen  (cytosol)
   Genes: (bin_126_contig1_22632_23648_+) or (bin_126_contig1_19634_20863_+) or (bin_126_contig1_21894_22427_+) or (bin_126_contig1_20908_21861_+)

480. RXN-19550
   S-(1-hydroxyhexan-3-yl)-L-cysteine + H2O → 3-sulfanylhexan-1-ol + pyruvate + ammonium  (cytosol)
   Genes: bin_126_contig2_1303733_1304941_-

481. RXN-19548
   S-(1-hydroxyhexan-3-yl)-L-cysteine → 2-aminoprop-2-enoate + 3-sulfanylhexan-1-ol  (cytosol)

482. Pus9p
   a uridine32 in tRNA → a pseudouridine32 in tRNA  (cytosol)
   Genes: bin_126_contig2_37515_38051_+

483. RXN-19556
   S-(4-hydroxy-2-methylpentan-2-yl)-L-cysteine + H2O → 4-methyl-4-sulfanylpentan-2-ol + pyruvate + ammonium  (cytosol)
   Genes: bin_126_contig2_1303733_1304941_-

484. RXN-19555
   S-(4-hydroxy-2-methylpentan-2-yl)-L-cysteine → 2-aminoprop-2-enoate + 4-methyl-4-sulfanylpentan-2-ol  (cytosol)

485. L-cysteine-S-conjugate thiol-lyase (deaminating)
   an L-cysteine-S-conjugate + H2O → a thiol + pyruvate + ammonium  (cytosol)
   Genes: bin_126_contig2_1303733_1304941_-

486. Beta-cystathionase
   L-cystathionine + H2O → L-homocysteine + pyruvate + ammonium  (cytosol)
   Genes: bin_126_contig2_1303733_1304941_-

487. RXN-21538
   methylcob(III)alamin-[methionine synthase] + L-homocysteine → cob(I)alamin-[methionine synthase] + L-methionine + H+  (cytosol)

488. RXN-21539
   a 5-methyltetrahydrofolate + cob(I)alamin-[methionine synthase] + H+ → a tetrahydrofolate + methylcob(III)alamin-[methionine synthase]  (cytosol)

489. 10-formyltetrahydrofolate:L-methionyl-tRNA N-formyltransferase
   an N10-formyltetrahydrofolate + an L-methionyl-[initiator tRNAMet] ⇌ a tetrahydrofolate + an N-formyl-L-methionyl-[initiator tRNAmet] + H+  (cytosol)
   Genes: bin_126_contig2_783182_783712_-

490. RXN-15131
   L-cystathionine → 2-aminoprop-2-enoate + L-homocysteine  (cytosol)

491. RXN-19562
   S-ethyl-L-cysteine + H2O → ethanethiol + pyruvate + ammonium  (cytosol)
   Genes: bin_126_contig2_1303733_1304941_-

492. RXN-19561
   S-ethyl-L-cysteine → 2-aminoprop-2-enoate + ethanethiol  (cytosol)

493. Selenocystathionine L-homocysteine-lyase (deaminating)
   L-selenocystathionine + H2O → seleno-L-homocysteine + pyruvate + ammonium  (cytosol)
   Genes: bin_126_contig2_1303733_1304941_-

494. RXN-15137
   L-selenocystathionine → 2-aminoprop-2-enoate + seleno-L-homocysteine  (cytosol)

495. 6-O-cis-keto-mycolyl-trehalose-6-phosphatase
   6-O-cis-keto-mycolyl-trehalose 6-phosphate + H2O → trehalose-cis-keto-mono-mycolate + phosphate  (cytosol)
   Genes: bin_126_contig2_341330_342073_+

496. RXN-19552
   S-(4-hydroxy-3-methylbutan-2-yl)-L-cysteine + H2O → 2-methyl-3-sulfanylbutan-1-ol + pyruvate + ammonium  (cytosol)
   Genes: bin_126_contig2_1303733_1304941_-

497. RXN-19551
   S-(4-hydroxy-3-methylbutan-2-yl)-L-cysteine → 2-aminoprop-2-enoate + 2-methyl-3-sulfanylbutan-1-ol  (cytosol)

498. 6-O-trans-methoxy-mycolyl-trehalose-6-phosphatase
   6-O-trans-methoxy-mycolyl-trehalose 6-phosphate + H2O → trehalose-trans-methoxy-mono-mycolate + phosphate  (cytosol)
   Genes: bin_126_contig2_341330_342073_+

499. RXN-18212
   L-djenkolate + H2O → S-(sulfanylmethyl)-L-cysteine + pyruvate + ammonium  (cytosol)
   Genes: bin_126_contig2_1303733_1304941_-

500. RXN-19582
   L-djenkolate → S-(sulfanylmethyl)-L-cysteine + 2-aminoprop-2-enoate  (cytosol)

501. 6-O-cis-methoxy-mycolyl-trehalose-6-phosphatase
   6-O-cis-methoxy-mycolyl-trehalose 6-phosphate + H2O → trehalose-cis-methoxy-mono-mycolate + phosphate  (cytosol)
   Genes: bin_126_contig2_341330_342073_+

502. RXN-19558
   S-(4-oxo-2-methylpentan-2-yl)-L-cysteine + H2O → 4-methyl-4-sulfanylpentan-2-one + pyruvate + ammonium  (cytosol)
   Genes: bin_126_contig2_1303733_1304941_-

503. RXN-19557
   S-(4-oxo-2-methylpentan-2-yl)-L-cysteine → 2-aminoprop-2-enoate + 4-methyl-4-sulfanylpentan-2-one  (cytosol)

504. 6-O-trans-keto-mycolyl-trehalose-6-phosphatase
   6-O-trans-keto-mycolyl-trehalose 6-phosphate + H2O → trehalose-trans-keto-mono-mycolate + phosphate  (cytosol)
   Genes: bin_126_contig2_341330_342073_+

505. 6-O-mycolyl-trehalose-6-phosphatase
   6-O-α-mycolyl-trehalose 6-phosphate + H2O → α, α'-trehalose 6-α-mycolate + phosphate  (cytosol)
   Genes: bin_126_contig2_341330_342073_+

506. DNA topoisomerase (ATP-hydrolysing)
   a double stranded DNA + ATP → a negatively supercoiled DNA + ADP + phosphate  (cytosol)
   Genes: (bin_126_contig2_871995_872717_-) or (bin_126_contig2_872907_873425_-) or (bin_126_contig2_870971_871990_-)

507. O3-Acetyl-L-serine acetate-lyase (adding hydrogen sulfide)
   O-acetyl-L-serine + hydrogen selenide → L-selenocysteine + acetate + H+  (cytosol)
   Genes: (bin_126_contig2_864685_865191_+) or (bin_126_contig5_107260_108300_+) or (bin_126_contig2_864413_864664_+)

508. RXN-22623
   benzyl alcohol + NADP+ ⇌ benzaldehyde + NADPH + H+  (cytosol)
   Genes: (bin_126_contig2_1301839_1302198_+) or (bin_126_contig2_1300940_1301923_+) or (bin_126_contig7_45772_46503_+)

509. 3.4.21.92-RXN
   a protein + H2O → 2 a peptide + 2 H+  (cytosol)
   Genes: (bin_126_contig1_440928_443450_+) or (bin_126_contig2_135128_135778_-)

510. 3.4.21.92-RXN
   a protein + ATP + 2 H2O → 2 a peptide + ADP + phosphate + 3 H+  (cytosol)
   Genes: (bin_126_contig1_439211_439348_+) or (bin_126_contig1_438696_439160_+) or (bin_126_contig3_26447_26974_-)

511. hydroxyacylglutathione hydrolase
   S-(2-hydroxyacyl)glutathione + H2O → glutathione + a 2-hydroxy carboxylate + H+  (cytosol)
   Genes: (bin_126_contig8_182812_183318_+) or (bin_126_contig2_894528_895385_-)

512. RXN-17362
   a [prolipoprotein]-S-1,2-diacyl-sn-glyceryl-L-cysteine + H2O ⇌ an (S-diacyl-sn-glyceryl)-L-cysteinyl-[apolipoprotein] + a lipoprotein signal peptide  (cytosol)
   Genes: bin_126_contig2_854215_854730_+

513. RXNQT-4142
   β-L-galactose 1-phosphate + H2O → L-galactopyranose + phosphate  (cytosol)
   Genes: (bin_126_contig2_1300202_1300573_+) or (bin_126_contig2_1300591_1300836_+)

514. 4-hydroxyphenylpyruvate carboxy-lyase
   3-(4-hydroxyphenyl)pyruvate + H+ → (4-hydroxyphenyl)acetaldehyde + CO2  (cytosol)

515. RXN-18510
   roseoflavin + ATP → roseoflavin 5'-phosphate + ADP + H+  (cytosol)
   Genes: bin_126_contig2_850185_851132_+

516. RXN-18511
   roseoflavin 5'-phosphate + ATP + H+ → roseoflavin adenine dinucleotide + diphosphate  (cytosol)
   Genes: bin_126_contig2_850185_851132_+

517. 2,5-diamino-6-(5-phosphoribitylamino)pyrimidin-4(3H)-one deaminase
   H+ + 2,5-diamino-6-(5-phospho-D-ribitylamino)pyrimidin-4(3H)-one + H2O ⇌ 5-amino-6-(5-phospho-D-ribitylamino)uracil + ammonium  (cytosol)
   Genes: bin_126_contig1_227157_227720_+

518. 5-(Methylthio)-2,3-dioxopentyl-phosphate phosphohydrolase
   5-(methylsulfanyl)-2,3-dioxopentyl 1-phosphate + H2O → H+ + 1,2-dihydroxy-5-(methylsulfanyl)pent-1-en-3-one + phosphate  (cytosol)
   Genes: (bin_126_contig2_849480_849812_+) or (bin_126_contig2_849817_850182_+)

519. Pyrophosphate phosphohydrolase
   H2O + diphosphate → H+ + 2 phosphate  (cytosol)
   Genes: bin_126_contig2_321554_322048_-

520. Glycerophosphodiester phosphodiesterase (Glycerophosphoserine)
   glycerophosphoserine + H2O → sn-glycerol 3-phosphate + L-serine + H+  (cytosol)
   Genes: bin_126_contig2_1181473_1182024_-

521. RXN0-2161
   a tRNAsec + L-serine + ATP → an L-seryl-[tRNAsec] + diphosphate + AMP  (cytosol)
   Genes: bin_126_contig3_8100_9374_-

522. L-Serine hydro-lyase (adding indoleglycerol-phosphate)
   (1S,2R)-1-C-(indol-3-yl)glycerol 3-phosphate + L-serine → L-tryptophan + H2O + D-glyceraldehyde 3-phosphate  (cytosol)
   Genes: (bin_126_contig2_420710_421147_+) or (bin_126_contig2_421144_421977_+) or (bin_126_contig2_419829_420719_+)

523. Palmitoyl-CoA:L-serine C-palmitoyltransferase (decarboxylating)
   palmitoyl-CoA + L-serine + H+ → 3-dehydrosphinganine + CO2 + CoA  (cytosol)
   Genes: (bin_126_contig1_478120_478428_-) or (bin_126_contig1_477539_478099_-) or (bin_126_contig1_478433_478750_-)

524. RXN-20396
   stearoyl-CoA + L-serine + H+ → C20 3-dehydrosphinganine + CO2 + CoA  (cytosol)
   Genes: (bin_126_contig1_478433_478750_-) or (bin_126_contig1_478120_478428_-) or (bin_126_contig1_477539_478099_-)

525. aldose 1-epimerase
   an [L-cysteine desulfurase]-S-sulfanyl-L-cysteine + a [TusA]-L-cysteine → an [L-cysteine desulfurase]-L-cysteine + a [TusA sulfur-carrier protein]-S-sulfanyl-L-cysteine  (cytosol)

526. Glycerophosphodiester phosphodiesterase (Glycerophosphoglycerol)
   glycerophosphoglycerol + H2O → glycerol + sn-glycerol 3-phosphate + H+  (cytosol)
   Genes: bin_126_contig2_1181473_1182024_-

527. glycerophosphorylethanolamine phosphodiesterase
   sn-glycero-3-phosphoethanolamine + H2O → sn-glycerol 3-phosphate + ethanolamine + H+  (cytosol)
   Genes: bin_126_contig2_1181473_1182024_-

528. RXN-20556
   sn-glycero-3-phospho-N-(arachidonoyl)ethanolamine + H2O → anandamide + sn-glycerol 3-phosphate + H+  (cytosol)
   Genes: bin_126_contig2_1181473_1182024_-

529. RXN-15831
   an oxidized CycA1 cytochrome [extracellular] + e- [cytosol] → a reduced CycA1 cytochrome [extracellular]

530. cis-3,4-leucopelargonidin:NADP+ 4-oxidoreductase
   (2R,3S,4S)-leucopelargonidin + NADP+ ⇌ (+)-dihydrokaempferol + NADPH + H+  (cytosol)
   Genes: (bin_126_contig8_199060_199419_-) or (bin_126_contig2_313656_314018_-) or (bin_126_contig2_313024_313620_-)

531. leucodelphinidin:NADP+ 4-oxidoreductase
   (2R,3S,4S)-leucodelphinidin + NADP+ ⇌ (+)-dihydromyricetin + NADPH + 2 H+  (cytosol)
   Genes: (bin_126_contig8_199060_199419_-) or (bin_126_contig2_313656_314018_-) or (bin_126_contig2_313024_313620_-)

532. leucocyanidin:NADP+ 4-oxidoreductase
   (2R,3S,4S)-leucocyanidin + NADP+ ⇌ (+)-taxifolin + NADPH + 2 H+  (cytosol)
   Genes: (bin_126_contig8_199060_199419_-) or (bin_126_contig2_313656_314018_-) or (bin_126_contig2_313024_313620_-)

533. CbiB
   ATP + adenosylcobyrate + (R)-1-aminopropan-2-ol → H+ + ADP + phosphate + adenosylcobinamide  (cytosol)
   Genes: bin_126_contig5_82609_83598_+

534. rxn04413
   adenosylcobinamide + GTP → adenosyl-cobinamide phosphate + GDP + H+  (cytosol)
   Genes: bin_126_contig5_78909_79574_-

535. AdoCbi kinase/AdoCbi-phosphate guanylyltransferase
   a purine ribonucleoside 5'-triphosphate + adenosylcobinamide → adenosyl-cobinamide phosphate + a purine ribonucleoside 5'-diphosphate + H+  (cytosol)
   Genes: bin_126_contig5_78909_79574_-

536. RXN-19368
   2 ATP + 2 cob(II)alamin-[CblC-CblD complex] + a [reduced flavoprotein] + 2 an apo-["base-off/His-on" B12-enzyme] → 2 a holo-["base-off/His-on" B12-enzyme] + 2 triphosphate + an [oxidized flavoprotein] + 2 a [cyanocobalamin reductase CblC] + 2 a [cobalamin trafficking protein CblD]  (cytosol)
   Genes: (bin_126_contig2_829125_829508_+) or (bin_126_contig5_85778_86413_-)

537. RXN-22697
   an [L-cysteine desulfurase]-S-sulfanyl-L-cysteine + a [molybdopterin synthase sulfurtransferase]-L-cysteine → an [L-cysteine desulfurase]-L-cysteine + a [molybdopterin synthase sulfurtransferase]-S-sulfanyl-L-cysteine  (cytosol)

538. RXN-19365
   adenosylcob(III)alamin-[corrinoid adenosyltranferase] + an apo-["base-off/His-on" B12-enzyme] + H+ → a holo-["base-off/His-on" B12-enzyme] + a  (cytosol)

539. RXN-19349
   cob(II)alamin-[CblC-CblD complex] + a → cob(II)alamin-[corrinoid adenosyltranferase] + a [cyanocobalamin reductase CblC] + a [cobalamin trafficking protein CblD]  (cytosol)

540. RXN-17678
   a (2R,3R)-dihydroflavonol + NADPH + H+ → a (2R,3S,4S)-leucoanthocyanidin + NADP+  (cytosol)
   Genes: (bin_126_contig8_199060_199419_-) or (bin_126_contig2_313656_314018_-) or (bin_126_contig2_313024_313620_-)

541. ATP:cobinamide Cobeta-adenosyltransferase
   2 ATP + 2 cob(II)inamide + a [reduced flavoprotein] → 2 adenosylcobinamide + 2 triphosphate + an [oxidized flavoprotein] + 2 H+  (cytosol)
   Genes: (bin_126_contig2_829125_829508_+) or (bin_126_contig5_85778_86413_-)

542. RXN-18581
   an oxidized [NapC protein] [extracellular] + e- [cytosol] → a reduced [NapC protein] [extracellular]

543. RXN-19335
   2 ATP + 2 cob(II)alamin + a [reduced flavoprotein] → 2 adenosylcobalamin + 2 triphosphate + an [oxidized flavoprotein] + 2 H+  (cytosol)
   Genes: (bin_126_contig2_829125_829508_+) or (bin_126_contig5_85778_86413_-)

544. RXN-21565
   an [L-cysteine desulfurase]-S-sulfanyl-L-cysteine + a [bis(guanylyl molybdopterin) cofactor chaperone]-L-cysteine → an [L-cysteine desulfurase]-L-cysteine + a [bis(guanylyl molybdopterin) cofactor chaperone]-S-sulfanyl-L-cysteine  (cytosol)

545. TRANS-RXN-218.cd
   2 H+ [cytosol] → 2 H+ [extracellular]

546. RXN-19369
   2 ATP + 2 cob(II)alamin-[CblC-CblD complex] + a [reduced flavoprotein] + 2 an apo-methylmalonyl-CoA mutase → 2 adenosylcobalamin-[methylmalonyl-CoA mutase] + 2 triphosphate + an [oxidized flavoprotein] + 2 a [cyanocobalamin reductase CblC] + 2 a [cobalamin trafficking protein CblD]  (cytosol)
   Genes: (bin_126_contig2_829125_829508_+) or (bin_126_contig5_85778_86413_-)

547. RXN-19364
   adenosylcob(III)alamin-[corrinoid adenosyltranferase] + an apo-methylmalonyl-CoA mutase + H+ → adenosylcobalamin-[methylmalonyl-CoA mutase] + a  (cytosol)

548. RXN-15815
   an oxidized c-type cytochrome [extracellular] + e- [cytosol] → a reduced c-type cytochrome [extracellular]

549. 23S rRNA (cytidine2498-2'-O)-methyltransferase
   S-adenosyl-L-methionine + a cytidine2498 in 23S rRNA → a 2-O-methylcytidine2498 in 23S rRNA + S-adenosyl-L-homocysteine + H+  (cytosol)
   Genes: bin_126_contig2_827363_828328_-

550. UDPglucose 4,6-hydro-lyase
   UDP-α-D-glucose ⇌ H2O + UDP-4-dehydro-6-deoxy-α-D-glucose  (cytosol)
   Genes: bin_126_contig2_30129_31187_+

551. 3.4.11.1-RXN
   a carboxypeptidase Taq substrate + H2O → a proteinogenic amino acid + a peptide  (cytosol)
   Genes: bin_126_contig1_404262_405767_-

552. Inosine 5'-monophosphate phosphohydrolase
   IMP + H2O → inosine + phosphate  (cytosol)

553. RXN0-7005
   (S)-1-pyrroline-5-carboxylate + 2 e- + 3 H+ → L-proline  (cytosol)

554. RXN0-7318
   5-aminopentanal + NAD+ + H2O → 5-aminopentanoate + NADH + 2 H+  (cytosol)
   Genes: bin_126_contig5_52193_53458_-

555. 23S rRNA (guanosine2251-2'-O)-methyltransferase
   S-adenosyl-L-methionine + guanosine2251 in 23S rRNA → 2-O-methylguanosine2251 in 23S rRNA + S-adenosyl-L-homocysteine + H+  (cytosol)
   Genes: (bin_126_contig2_792866_793669_+) or (bin_126_contig2_792171_792506_+)

556. RXN0-5267.cp
   4 H+ [extracellular] → 4 H+ [cytosol]

557. RXN-11217
   hydantoin + H2O ⇌ N-carbamoylglycine + H+  (cytosol)
   Genes: bin_126_contig5_3773_4744_-

558. RXN-14713
   indole + dioxygen + NADH + H+ → indoxyl + H2O + NAD+  (cytosol)
   Genes: bin_126_contig5_36336_37490_-

559. RXN-9820
   2 indoxyl + dioxygen → indigo + 2 H2O  (cytosol)

560. RXN-11077
   28 UDP-α-D-galactofuranose + β-D-galactofuranosyl-(1→5)-β-D-galactofuranosyl-(1→4)-α-L-rhamnopyranosyl-(1→3)-N-acetyl-α-D-glucosaminyl-diphospho-trans,octacis-decaprenol ⇌ 28 UDP + [β-D-Galf-(1->5)-β-D-Galf-(1->6)]14-β-D-Galf-(1→5)-β-D-Galf-(1→4)-Rha-GlcNAc-P-P-C50 + 28 H+  (cytosol)
   Genes: bin_126_contig1_200752_201750_-

561. 3.4.11.1-RXN
   a peptide with an N-terminal Xaa-L-proline + H2O → a proteinogenic amino acid + a peptide with an N-terminal L-proline + H+  (cytosol)
   Genes: (bin_126_contig2_234870_235901_+) or (bin_126_contig2_834383_835099_+) or (bin_126_contig2_1152182_1152784_-) or (bin_126_contig2_234283_234903_+) or (bin_126_contig2_1151178_1152206_-) or (bin_126_contig2_1152817_1152957_-) or (bin_126_contig2_835183_836457_+)

562. Pro-X aminopeptidase
   a peptide with an N-terminal L-proline + H2O → L-proline + a peptide  (cytosol)
   Genes: (bin_126_contig1_260028_260945_+) or (bin_126_contig1_259961_260164_+)

563. PSUI
   a uridine38-40 in tRNA → a pseudouridine38-40 in tRNA  (cytosol)
   Genes: bin_126_contig2_782397_783185_-

564. 3.4.11.1-RXN
   a peptide with an N-terminal Xaa-L-proline + H2O → a proteinogenic amino acid + a peptide with an N-terminal L-proline + H+  (cytosol)
   Genes: (bin_126_contig2_1152817_1152957_-) or (bin_126_contig2_1152182_1152784_-) or (bin_126_contig2_1151178_1152206_-)

565. DIENELACHYDRO-RXN
   2-chloro-trans-dienelactone + H2O → 2-chloromaleylacetate + H+  (cytosol)
   Genes: bin_126_contig1_276669_277148_+

566. Thiosulfate-ABC transport
   ATP [cytosol] + thiosulfate [extracellular] + H2O [cytosol] → ADP [cytosol] + phosphate [cytosol] + thiosulfate [cytosol] + H+ [cytosol]
   Genes: (bin_126_contig2_267471_267701_-) or (bin_126_contig2_266664_266987_-)

567. RXN2B4Q-66
   a 27-hydroxyoctacosanoyl-[acp] + α-Kdo-(2->4)-α-Kdo-(2→6)-lipid IVA (Brucella) → α-Kdo-(2->4)-α-Kdo-(2->6)-(27-hydroxyoctacosanoyl)-lipid IVA (Brucella) + a soluble [acyl-carrier protein]  (cytosol)
   Genes: (bin_126_contig2_1283252_1283644_+) or (bin_126_contig2_1283653_1284096_+)

568. Sulfate-ABC transport
   ATP [cytosol] + sulfate [extracellular] + H2O [cytosol] → ADP [cytosol] + sulfate [cytosol] + phosphate [cytosol] + H+ [cytosol]
   Genes: (bin_126_contig2_267471_267701_-) or (bin_126_contig2_266664_266987_-)

569. RXN-14372
   α-amylose → amylopectin  (cytosol)
   Genes: (bin_126_contig1_22632_23648_+) or (bin_126_contig1_19634_20863_+) or (bin_126_contig1_21894_22427_+) or (bin_126_contig1_20908_21861_+)

570. ATP:sedoheptulose 7-phosphate
   ATP + D-sedoheptulose → ADP + D-sedoheptulose 1-phosphate + H+  (cytosol)
   Genes: (bin_126_contig4_57484_58059_-) or (bin_126_contig2_262292_262657_-) or (bin_126_contig4_57167_57547_-) or (bin_126_contig2_262654_263289_-)

571. D-Mannitol:NAD+ 2-oxidoreductase
   NAD+ + D-mannitol → keto-D-fructose + NADH + H+  (cytosol)
   Genes: bin_126_contig2_1134283_1135596_-

572. RXN-14515
   keto-D-fructose → β-D-fructofuranose  (cytosol)

573. ATP:D-fructose 6-phosphotransferase
   β-D-fructofuranose + ATP ⇌ H+ + β-D-fructofuranose 6-phosphate + ADP  (cytosol)
   Genes: (bin_126_contig4_57484_58059_-) or (bin_126_contig2_262292_262657_-) or (bin_126_contig4_57167_57547_-) or (bin_126_contig2_262654_263289_-)

574. RXN-14812
   keto-D-fructose 6-phosphate ⇌ β-D-fructofuranose 6-phosphate  (cytosol)

575. RXN-17900
   phosphoribulosylformimino-AICAR-phosphate + ammonia → D-erythro-1-(imidazol-4-yl)-glycerol 3-phosphate + 5-amino-1-(5-phospho-D-ribosyl)imidazole-4-carboxamide + H2O  (cytosol)